# Cardiolipin Biosynthesis CL(i-12:0/i-12:0/a-17:0/a-13:0)[rac] (SMP0376147)

Organism: Homo sapiens
Category: Metabolite Pathway / Metabolic

## Description
Cardiolipin (CL) is an important component of the inner mitochondrial membrane where it constitutes about 20% of the total lipid composition. It is essential for the optimal function of numerous enzymes that are involved in mitochondrial energy metabolism (Wikipedia). Cardiolipin biosynthesis occurs mainly in the mitochondria, but there also exists an alternative synthesis route for CDP-diacylglycerol that takes place in the endoplasmic reticulum. This second route may supplement this pathway. All membrane-localized enzymes are coloured dark green in the image. First, dihydroxyacetone phosphate (or glycerone phosphate) from glycolysis is used by the cytosolic enzyme glycerol-3-phosphate dehydrogenase [NAD(+)] to synthesize sn-glycerol 3-phosphate. Second, the mitochondrial outer membrane enzyme glycerol-3-phosphate acyltransferase esterifies an acyl-group to the sn-1 position of sn-glycerol 3-phosphate to form 1-acyl-sn-glycerol 3-phosphate (lysophosphatidic acid or LPA). Third, the enzyme 1-acyl-sn-glycerol-3-phosphate acyltransferase converts LPA into phosphatidic acid (PA or 1,2-diacyl-sn-glycerol 3-phosphate) by esterifying an acyl-group to the sn-2 position of the glycerol backbone. PA is then transferred to the inner mitochondrial membrane to continue cardiolipin synthesis. Fourth, magnesium-dependent phosphatidate cytidylyltransferase catalyzes the conversion of PA into CDP-diacylglycerol. Fifth, CDP-diacylglycerol--glycerol-3-phosphate 3-phosphatidyltransferase synthesizes phosphatidylglycerophosphate (PGP). Sixth, phosphatidylglycerophosphatase and protein-tyrosine phosphatase dephosphorylates PGP to form phosphatidylglycerol (PG). Last, cardiolipin synthase catalyzes the synthesis of cardiolipin by transferring a phosphatidyl group from a second CDP-diacylglycerol to PG. It requires a divalent metal cation cofactor.

## Proteins
Glycerol-3-phosphate dehydrogenase [NAD(+)], cytoplasmic (GPD1, P21695); 1-Acyl-sn-glycerol-3-phosphate acyltransferase epsilon (AGPAT5, Q9NUQ2); Phosphatidate cytidylyltransferase 2 (CDS2, O95674); CDP-diacylglycerol--glycerol-3-phosphate 3-phosphatidyltransferase, mitochondrial (PGS1, Q32NB8); Phosphatidylglycerophosphatase and protein-tyrosine phosphatase 1 (PTPMT1, Q8WUK0); Cardiolipin synthase (CRLS1, Q9UJA2); Glycerol-3-phosphate acyltransferase

## Genes in the diagram
GPAM

## Metabolites
CDP-DG(a-17:0/a-13:0); CDP-DG(i-12:0/i-12:0); Coenzyme A; Cytidine monophosphate; Cytidine triphosphate; Dihydroxyacetone phosphate; Glycerol 3-phosphate; Hydrogen Ion; Isododecanoyl-CoA; LysoPA(i-12:0/0:0); NAD; NADH; PA(i-12:0/i-12:0); PG(16:0/16:0); PGP(i-12:0/i-12:0); Phosphate; Pyrophosphate; Water

## Reactions among these elements
1. Dihydroxyacetone phosphate + NADH => Glycerol 3-phosphate + NAD; enzyme: Glycerol-3-phosphate dehydrogenase [NAD(+)], cytoplasmic (GPD1)
2. Isododecanoyl-CoA + Glycerol 3-phosphate => Coenzyme A + LysoPA(i-12:0/0:0); enzyme: Glycerol-3-phosphate acyltransferase (GPAM)
3. LysoPA(i-12:0/0:0) + Isododecanoyl-CoA => PA(i-12:0/i-12:0) + Coenzyme A; enzyme: 1-Acyl-sn-glycerol-3-phosphate acyltransferase epsilon (AGPAT5)
4. Cytidine triphosphate + PA(i-12:0/i-12:0) => Pyrophosphate + CDP-DG(i-12:0/i-12:0); enzyme: Phosphatidate cytidylyltransferase 2 (CDS2)
5. CDP-DG(i-12:0/i-12:0) + Glycerol 3-phosphate => PGP(i-12:0/i-12:0) + Cytidine monophosphate; enzyme: CDP-diacylglycerol--glycerol-3-phosphate 3-phosphatidyltransferase, mitochondrial (PGS1)

## References
PMID 16678169, PMID 21173190, PMID 22409430, PMID 16460752, PMID 24549054, PMID 7772607, PMID 14702039, PMID 17974005